seed:D-gluconate and ketogluconates metabolism in Escherichia coli K-12
Subsystem of Escherichia coli str. K-12 substr. MG1655 merged with RP_model_1_1 (brsynth/rptools), a genome-scale metabolic model of Escherichia coli K-12. It holds 5 reactions and 5 genes.
The model file names no subsystems; reactions are grouped by the subsystem or pathway that their identifiers have in BiGG, VMH, KEGG or MetaCyc, so a group may be only a fragment of its pathway.

1. R6BE54765, EC 1.1.1.215
   H(+) + 2-dehydro-D-gluconate + NADPH => D-gluconate + NADP(+)  (cytoplasm)
   Genes: GHRB_ECOLI
   Rhea 16653, 16654; KEGG R01739; MetaNetX MNXR94784

2. RB17E351B, EC 2.7.1.12
   ATP + D-gluconate => H(+) + 6-phospho-D-gluconate + ADP  (cytoplasm)
   Genes: GNTK_ECOLI or IDNK_ECOLI
   Rhea 19433, 19434; KEGG R01737; MetaNetX MNXR100390

3. RE4181FB1, EC 1.1.1.69
   H(+) + NADPH + 5-dehydro-D-gluconate <=> D-gluconate + NADP(+)  (cytoplasm)
   Genes: IDNO_ECOLI
   Rhea 23936, 23937; KEGG R01740; MetaNetX MNXR95065

4. RAB251288, EC 1.1.1.264
   H(+) + NADPH + 5-dehydro-D-gluconate => L-idonate + NADP(+)  (cytoplasm)
   Genes: IDND_ECOLI
   Rhea 21176, 21177; KEGG R05684; MetaNetX MNXR100802

5. RC112E1C, EC 1.1.1.264, 1.1.1.366
   L-idonate + NAD(+) <=> H(+) + NADH + 5-dehydro-D-gluconate  (cytoplasm)
   Genes: IDND_ECOLI
   Rhea 21172, 21173; KEGG R05683; MetaNetX MNXR100801